A KEGG organism pathway
Organism: Methanococcus maripaludis C5 (Prokaryotes > Archaea > Methanobacteriota > Methanococcus)
Genes are placed on KEGG's reference pathway by orthology. The organism may not use every step.

Reactions:
* UDP-glucose <=> UDP-glucuronate. UDP-glucose + H2O + 2 NAD+ <=> UDP-glucuronate + 2 NADH + 2 H+ (R00286, EC 1.1.1.22). Catalysed by UDPglucose 6-dehydrogenase: MmarC5_0495.
* D-Glucose 1-phosphate => UDP-glucose. UTP + D-Glucose 1-phosphate <=> Diphosphate + UDP-glucose (R00289, EC 2.7.7.9). Catalysed by UTP--glucose-1-phosphate uridylyltransferase: MmarC5_0493.
* D-Ribulose 5-phosphate <=> D-Xylulose 5-phosphate (R01529, EC 5.1.3.1). Catalysed by ribulose-phosphate 3-epimerase: MmarC5_0470.
* D-Ribulose 1-phosphate <=> Glycerone phosphate + Glycolaldehyde (R12696, EC 4.1.2.17). Catalysed by L-fuculose-phosphate aldolase: MmarC5_0403.

This pathway is Pentose and glucuronate interconversions - Methanococcus maripaludis C5.
KEGG pathway mmq00040
Class: Metabolism > Carbohydrate metabolism
